Pathway: D-Amino acid metabolism - Aliivibrio fischeri ES114
KEGG pathway vfi00470
Organism: Aliivibrio fischeri ES114 (Prokaryotes > Bacteria > other Gammaproteobacteria > Aliivibrio)
The steps and any description are KEGG's general ones. This genome's genes are matched to them by orthology.
Class: Metabolism > Metabolism of other amino acids

Reactions
  L-Arginine <=> D-Arginine (R00567, EC 5.1.1.10). Catalysed by amino-acid racemase: ygeA (VF_A0624); amino-acid racemase: VF_0735.
  L-Alanine <=> D-Alanine (R00401, EC 5.1.1.1). Catalysed by alanine racemase: alr (VF_0302).
  D-Alanine => D-Alanyl-D-alanine. ATP + 2 D-Alanine <=> ADP + Orthophosphate + D-Alanyl-D-alanine (R01150, EC 6.3.2.4). Catalysed by D-alanine-D-alanine ligase: ddlA (VF_A0570).
  L-Aspartate <=> D-Aspartate (R00491, EC 5.1.1.13). Catalysed by aspartate racemase: VF_1547.
  L-Glutamine <=> D-Glutamine (R00579, EC 5.1.1.10). Catalysed by amino-acid racemase: ygeA; amino-acid racemase: VF_0735.
  D-Glutamine => D-Glutamate. D-Glutamine + H2O <=> D-Glutamate + Ammonia (R01579, EC 3.5.1.2). Catalysed by glutaminase: yneH (VF_0423).
  D-Glutamate => UDP-N-acetylmuramoyl-L-alanyl-D-glutamate. ATP + UDP-N-acetylmuramoyl-L-alanine + D-Glutamate <=> ADP + Orthophosphate + UDP-N-acetylmuramoyl-L-alanyl-D-glutamate (R02783, EC 6.3.2.9). Catalysed by UDP-N-acetylmuramoylalanine--D-glutamate ligase: murD (VF_2203).
  L-Glutamate <=> D-Glutamate (R00260, EC 5.1.1.3). Catalysed by glutamate racemase: murI (VF_2433).
  L-Serine <=> D-Serine (R00589, EC 5.1.1.10). Catalysed by amino-acid racemase: ygeA; amino-acid racemase: VF_0735.
  L-Ornithine <=> D-Ornithine (R00672, EC 5.1.1.10). Catalysed by amino-acid racemase: ygeA; amino-acid racemase: VF_0735.
  L-Cysteine <=> D-Cysteine (R00903, EC 5.1.1.10). Catalysed by amino-acid racemase: ygeA; amino-acid racemase: VF_0735.
  LL-2,6-Diaminoheptanedioate <=> meso-2,6-Diaminoheptanedioate (R02735, EC 5.1.1.7). Catalysed by diaminopimelate epimerase: dapF (VF_2484).
  meso-2,6-Diaminoheptanedioate => L-Lysine. meso-2,6-Diaminoheptanedioate <=> L-Lysine + CO2 (R00451, EC 4.1.1.20). Catalysed by diaminopimelate decarboxylase: lysA (VF_2485).
  L-Lysine <=> D-Lysine (R00460, EC 5.1.1.10). Catalysed by amino-acid racemase: ygeA; amino-acid racemase: VF_0735.
